A KEGG organism pathway
Organism: Halodesulfurarchaeum formicicum HSR6 (Prokaryotes > Archaea > Methanobacteriota > Halodesulfurarchaeum)
The steps and any description are KEGG's general ones. This genome's genes are matched to them by orthology.

[Reactions]
* Phenylpyruvate <=> L-Phenylalanine. L-Phenylalanine + 2-Oxoglutarate <=> Phenylpyruvate + L-Glutamate (R00694, EC 2.6.1.1, 2.6.1.9). Catalysed by aspartate aminotransferase: aspC3 (HSR6_1006), aspB (HSR6_1204), aspB2 (HSR6_1223); histidinol-phosphate aminotransferase: hisC (HSR6_0925).
* L-Phenylalanine => 2-Phenylacetamide. L-Phenylalanine + Oxygen <=> 2-Phenylacetamide + CO2 (R00698, EC 1.11.1.21). Catalysed by catalase-peroxidase: katG (HSR6_1146).
* Phenylethyl alcohol <=> Phenylacetaldehyde. Phenylethyl alcohol + NAD+ <=> Phenylacetaldehyde + NADH + H+ (R02611, EC 1.1.1.90). Catalysed by aryl-alcohol dehydrogenase: HSR6_2060.

The pathway described above: Phenylalanine metabolism - Halodesulfurarchaeum formicicum HSR6
KEGG pathway hhsr00360
Class: Metabolism > Amino acid metabolism
